De Novo Triacylglycerol Biosynthesis TG(18:3(6Z,9Z,12Z)/22:4(7Z,10Z,13Z,16Z)/18:3(9Z,12Z,15Z)) (SMP0024638, PW025513)

Organism: Homo sapiens
Category: Metabolite Pathway / Metabolic

Description
A triglyceride (TG, triacylglycerol, TAG, or triacylglyceride) is an ester derived from glycerol and three fatty acids. Triglycerides are the main constituents of body fat in humans and other animals, as well as vegetable fat. They are also present in the blood to enable the bidirectional transference of adipose fat and blood glucose from the liver, and are a major component of human skin oils. (Wikipedia) De novo biosynthesis of triglycerides is also known as the phosphatidic acid pathway, and it is mainly associated with the liver and adipose tissue. All membrane-localized enzymes are coloured dark green in the image. First, dihydroxyacetone phosphate (or glycerone phosphate) from glycolysis is used by the cytosolic enzyme glycerol-3-phosphate dehydrogenase [NAD(+)] to synthesize sn-glycerol 3-phosphate. Second, the mitochondrial outer membrane enzyme glycerol-3-phosphate acyltransferase esterifies an acyl-group to the sn-1 position of sn-glycerol 3-phosphate to form 1-acyl-sn-glycerol 3-phosphate (lysophosphatidic acid or LPA). The next three steps are localized to the endoplasmic reticulum membrane. The enzyme 1-acyl-sn-glycerol-3-phosphate acyltransferase converts LPA into phosphatidic acid (1,2-diacyl-sn-glycerol 3-phosphate) by esterifying an acyl-group to the sn-2 position of the glycerol backbone. Next, magnesium-dependent phosphatidate phosphatase catalyzes the conversion of phosphatidic acid into diacylglycerol. Last, the enzyme diacylglycerol O-acyltransferase synthesizes triacylglycerol from diacylglycerol and a fatty acyl-CoA.

Reactions
1. NADH + Dihydroxyacetone phosphate + Hydrogen Ion => NAD + Glycerol 3-phosphate; catalyst: Glycerol-3-phosphate dehydrogenase [NAD(+)], cytoplasmic (GPD1)
2. gamma-Linolenoyl-CoA + Glycerol 3-phosphate => Coenzyme A + LPA(18:3(6Z,9Z,12Z)/0:0); catalyst: Glycerol-3-phosphate acyltransferase 1, mitochondrial (GPAM)
3. LPA(18:3(6Z,9Z,12Z)/0:0) + Adrenoyl-CoA => Coenzyme A + PA(18:3(6Z,9Z,12Z)/22:4(7Z,10Z,13Z,16Z)); catalyst: 1-acyl-sn-glycerol-3-phosphate acyltransferase alpha (AGPAT1)
4. Water + PA(18:3(6Z,9Z,12Z)/22:4(7Z,10Z,13Z,16Z)) => DG(18:3(6Z,9Z,12Z)/22:4(7Z,10Z,13Z,16Z)/0:0) + Phosphate; catalyst: Phosphatidate phosphatase LPIN1 (LPIN1)
5. DG(18:3(6Z,9Z,12Z)/22:4(7Z,10Z,13Z,16Z)/0:0) + alpha-Linolenoyl-CoA => Coenzyme A + TG(18:3(6Z,9Z,12Z)/22:4(7Z,10Z,13Z,16Z)/18:3(9Z,12Z,15Z)); catalyst: Diacylglycerol O-acyltransferase 1 (DGAT1)

Linked pathways
Glycolysis via Dihydroxyacetone phosphate

Proteins
Glycerol-3-phosphate acyltransferase 1, mitochondrial (GPAM, Q9HCL2); Glycerol-3-phosphate dehydrogenase [NAD(+)], cytoplasmic (GPD1, P21695); 1-acyl-sn-glycerol-3-phosphate acyltransferase alpha (AGPAT1, Q99943); Diacylglycerol O-acyltransferase 1 (DGAT1, O75907); Phosphatidate phosphatase LPIN1 (LPIN1, Q14693)

Metabolites
Adrenoyl-CoA; Coenzyme A; DG(18:3(6Z,9Z,12Z)/22:4(7Z,10Z,13Z,16Z)/0:0); Dihydroxyacetone phosphate; Glycerol 3-phosphate; Hydrogen Ion; LPA(18:3(6Z,9Z,12Z)/0:0); NAD; NADH; PA(18:3(6Z,9Z,12Z)/22:4(7Z,10Z,13Z,16Z)); Phosphate; TG(18:3(6Z,9Z,12Z)/22:4(7Z,10Z,13Z,16Z)/18:3(9Z,12Z,15Z)); Water; alpha-Linolenoyl-CoA; gamma-Linolenoyl-CoA

References
PMID 18238778, PMID 21873652, PMID 16214399, PMID 8944226, PMID 24549054, PMID 7772607, PMID 14702039, PMID 17974005